One subsystem of SRR9274568.asm1 (Gibbons-Lab/2021_microbiome_course_data), a genome-scale metabolic model of an organism or community that the file does not name: 8 reactions and 15 genes.
The model file names no subsystems; reactions are grouped by the subsystem or pathway that their identifiers have in BiGG, VMH, KEGG or MetaCyc, so a group may be only a fragment of its pathway.

1. UDP N acetylglucosamine diphosphorylase, EC 2.7.7.23
   N-Acetyl-D-glucosamine 1-phosphate + H+ + UTP ⇌ Diphosphate + UDP-N-acetyl-D-galactosamine  (cytosol)
   Genes: k141_17_84

2. Glutamine synthetase, EC 6.3.1.2
   ATP + L-Glutamate + Ammonium → ADP + L-Glutamine + H+ + Phosphate  (cytosol)
   Genes: k141_22_253 or k141_22_54

3. Glutaminase, EC 1.4.1.13, 1.4.7.1, 3.5.1.2, 3.5.1.38, 4.3.3.6, 6.3.4.2, 6.3.5.2, 6.3.5.4, 6.3.5.5
   L-Glutamine + H2O → L-Glutamate + Ammonium  (cytosol)
   Genes: k141_12_142 or k141_12_75 or k141_22_201 or k141_25_555 or k141_25_556 or (k141_15_13 and k141_15_14)

4. Glutamate Decarboxylase, EC 4.1.1.15
   L-Glutamate + H+ → 4-Aminobutanoate + CO2  (cytosol)
   Genes: k141_31_2

5. Glutamate dehydrogenase  NAD, EC 1.4.1.2, 1.4.1.3, 1.4.1.4
   L-Glutamate + H2O + Nicotinamide adenine dinucleotide ⇌ 2-Oxoglutarate + H+ + Nicotinamide adenine dinucleotide - reduced + Ammonium  (cytosol)
   Genes: k141_25_27

6. Glutamate dehydrogenase (NADP), EC 1.4.1.13, 1.4.1.3, 1.4.1.4
   L-Glutamate + H2O + Nicotinamide adenine dinucleotide phosphate ⇌ 2-Oxoglutarate + H+ + Nicotinamide adenine dinucleotide phosphate - reduced + Ammonium  (cytosol)
   Genes: k141_25_27 or (k141_12_141 and k141_25_64)

7. Glutamate synthase  NADH2, EC 1.4.1.14
   2-Oxoglutarate + L-Glutamine + H+ + Nicotinamide adenine dinucleotide - reduced → 2 L-Glutamate + Nicotinamide adenine dinucleotide  (cytosol)
   Genes: k141_12_141 or k141_12_142 or k141_17_23 or (k141_12_141 and k141_12_142)

8. Glutamate synthase (NADPH), EC 1.4.1.13
   2-Oxoglutarate + L-Glutamine + H+ + Nicotinamide adenine dinucleotide phosphate - reduced → 2 L-Glutamate + Nicotinamide adenine dinucleotide phosphate  (cytosol)
   Genes: k141_12_141 or k141_12_142 or k141_17_23 or (k141_12_141 and k141_12_142) or (k141_12_141 and k141_25_64)

Subsystem: Glutamate metabolism